# Pentose phosphate pathway - Staphylococcus aureus subsp. aureus MW2 (CA-MRSA)
KEGG pathway sam00030
Organism: Staphylococcus aureus subsp. aureus MW2 (CA-MRSA) (Prokaryotes > Bacteria > Bacilli > Staphylococcus)
The steps and any description are KEGG's general ones. This genome's genes are matched to them by orthology.
Class: Metabolism > Carbohydrate metabolism

The pentose phosphate pathway is a process of glucose turnover that produces NADPH as reducing equivalents and pentoses as essential parts of nucleotides. There are two different phases in the pathway. One is irreversible oxidative phase in which glucose-6P is converted to ribulose-5P by oxidative decarboxylation, and NADPH is generated. The other is reversible non-oxidative phase in which phosphorylated sugars are interconverted to generate xylulose-5P, ribulose-5P, and ribose-5P. Phosphoribosyl pyrophosphate (PRPP) formed from ribose-5P is an activated compound used in the biosynthesis of histidine and purine/pyrimidine nucleotides. This pathway map also shows the Entner-Doudoroff pathway where 6-P-gluconate is dehydrated and then cleaved into pyruvate and glyceraldehyde-3P.

## Pentose phosphate pathway (Pentose phosphate cycle) (module M00004, complete in this genome)
(1) beta-D-Glucose 6-phosphate => D-Glucono-1,5-lactone 6-phosphate. beta-D-Glucose 6-phosphate + NADP+ <=> D-Glucono-1,5-lactone 6-phosphate + NADPH + H+ (R02736, EC 1.1.1.363, 1.1.1.49). Catalysed by glucose-6-phosphate 1-dehydrogenase: MW1459. Alternatively: beta-D-Glucose 6-phosphate + NAD+ <=> D-Glucono-1,5-lactone 6-phosphate + NADH + H+ (R10907, EC 1.1.1.363). Catalysed by glucose-6-phosphate 1-dehydrogenase: MW1459.
(2) D-Glucono-1,5-lactone 6-phosphate => 6-Phospho-D-gluconate. D-Glucono-1,5-lactone 6-phosphate + H2O <=> 6-Phospho-D-gluconate (R02035, EC 3.1.1.31). Catalysed by 6-phosphogluconolactonase: MW1862.
(3) 6-Phospho-D-gluconate => D-Ribulose 5-phosphate. 6-Phospho-D-gluconate + NADP+ <=> D-Ribulose 5-phosphate + CO2 + NADPH + H+ (R01528, EC 1.1.1.44). Catalysed by 6-phosphogluconate dehydrogenase: gnd (MW1464). Alternatively: 6-Phospho-D-gluconate + NAD+ <=> D-Ribulose 5-phosphate + CO2 + NADH + H+ (R10221, EC 1.1.1.343). Catalysed by 6-phosphogluconate dehydrogenase: gnd.
(4) D-Ribulose 5-phosphate <=> D-Xylulose 5-phosphate (R01529, EC 5.1.3.1). Catalysed by ribulose-phosphate 3-epimerase: cfxE (MW1105).
(5) From the product of step 3: D-Ribulose 5-phosphate <=> D-Ribose 5-phosphate. D-Ribose 5-phosphate <=> D-Ribulose 5-phosphate (R01056, EC 5.3.1.6). Catalysed by ribose 5-phosphate isomerase A: ORFID:MW2256 (MW2256).
(6) D-Ribose 5-phosphate + D-Xylulose 5-phosphate <=> Sedoheptulose 7-phosphate + D-Glyceraldehyde 3-phosphate. Sedoheptulose 7-phosphate + D-Glyceraldehyde 3-phosphate <=> D-Ribose 5-phosphate + D-Xylulose 5-phosphate (R01641, EC 2.2.1.1). Catalysed by transketolase: tkt (MW1229).
(7) Sedoheptulose 7-phosphate + D-Glyceraldehyde 3-phosphate <=> D-Erythrose 4-phosphate + D-Fructose 6-phosphate (R08575, EC 2.2.1.2). Catalysed by transaldolase: ORFID:MW1721 (MW1721).
(8) D-Erythrose 4-phosphate + D-Xylulose 5-phosphate <=> D-Fructose 6-phosphate + D-Glyceraldehyde 3-phosphate. D-Fructose 6-phosphate + D-Glyceraldehyde 3-phosphate <=> D-Erythrose 4-phosphate + D-Xylulose 5-phosphate (R01067, EC 2.2.1.1). Catalysed by transketolase: tkt.
(9) D-Fructose 6-phosphate <=> alpha-D-Glucose 6-phosphate. alpha-D-Glucose 6-phosphate <=> D-Fructose 6-phosphate (R13199, EC 5.3.1.9). Catalysed by glucose-6-phosphate isomerase: pgi (MW0844).
(10) alpha-D-Glucose 6-phosphate <=> beta-D-Glucose 6-phosphate (R02739, EC 5.3.1.9). Catalysed by glucose-6-phosphate isomerase: pgi.

## Formaldehyde assimilation, ribulose monophosphate pathway (module M00345, complete in this genome)
(1) D-Ribulose 5-phosphate + Formaldehyde <=> D-arabino-Hex-3-ulose 6-phosphate (R05338, EC 4.1.2.43). Catalysed by 3-hexulose-6-phosphate synthase: ORFID:MW0525 (MW0525).
(2) D-arabino-Hex-3-ulose 6-phosphate <=> D-Fructose 6-phosphate (R05339, EC 5.3.1.27). Catalysed by 6-phospho-3-hexuloisomerase: MW0526.
(3) D-Fructose 6-phosphate => D-Fructose 1,6-bisphosphate. ATP + D-Fructose 6-phosphate <=> ADP + D-Fructose 1,6-bisphosphate (R00756, EC 2.7.1.11). Catalysed by 6-phosphofructokinase 1: pfk (MW1642).
(4) D-Fructose 1,6-bisphosphate <=> D-Glyceraldehyde 3-phosphate. D-Fructose 1,6-bisphosphate <=> Glycerone phosphate + D-Glyceraldehyde 3-phosphate (R01068, EC 4.1.2.13). Catalysed by fructose-bisphosphate aldolase, class I: ORFID:MW2525 (MW2525); fructose-bisphosphate aldolase, class II: fbaA (MW2049).

## Further reactions
  D-Ribose 5-phosphate <=> 5-Phospho-alpha-D-ribose 1-diphosphate. ATP + D-Ribose 5-phosphate <=> AMP + 5-Phospho-alpha-D-ribose 1-diphosphate (R01049, EC 2.7.6.1). Catalysed by ribose-phosphate pyrophosphokinase: prs (MW0455).
  D-Fructose 1,6-bisphosphate => D-Fructose 6-phosphate. D-Fructose 1,6-bisphosphate + H2O <=> D-Fructose 6-phosphate + Orthophosphate (R00762, EC 3.1.3.11). Catalysed by fructose-1,6-bisphosphatase III: fbp (MW2435).
  alpha-D-Glucose 6-phosphate <=> beta-D-Fructose 6-phosphate (R02740, EC 5.3.1.9). Catalysed by glucose-6-phosphate isomerase: pgi.
  D-Gluconic acid => 6-Phospho-D-gluconate. ATP + D-Gluconic acid <=> ADP + 6-Phospho-D-gluconate (R01737, EC 2.7.1.12). Catalysed by gluconokinase: gntK (MW2424).
  D-Ribose <=> D-Ribose 5-phosphate. ATP + D-Ribose <=> ADP + D-Ribose 5-phosphate (R01051, EC 2.7.1.15). Catalysed by ribokinase: rbsK (MW0244).
  alpha-D-Ribose 1-phosphate <=> D-Ribose 5-phosphate (R01057, EC 5.4.2.2, 5.4.2.7). Catalysed by phosphoglucomutase: ORFID:MW2411 (MW2411); phosphopentomutase: drm (MW0113).
  2-Deoxy-D-ribose 1-phosphate <=> 2-Deoxy-D-ribose 5-phosphate (R02749, EC 5.4.2.7). Catalysed by phosphopentomutase: drm.
  2-Deoxy-D-ribose 5-phosphate <=> D-Glyceraldehyde 3-phosphate. 2-Deoxy-D-ribose 5-phosphate <=> D-Glyceraldehyde 3-phosphate + Acetaldehyde (R01066, EC 4.1.2.4). Catalysed by deoxyribose-phosphate aldolase: dra (MW0112), MW2061.
  Deoxyribose <=> 2-Deoxy-D-ribose 5-phosphate. 2-Deoxy-D-ribose 5-phosphate + ADP <=> Deoxyribose + ATP (R02750, EC 2.7.1.15). Catalysed by ribokinase: rbsK.

## Compounds on the reference map, across all species
Pyruvate; D-Glucose; D-Fructose 6-phosphate; D-Ribose 5-phosphate; D-Glyceraldehyde 3-phosphate; 5-Phospho-alpha-D-ribose 1-diphosphate; D-Ribose; 3-Phospho-D-glycerate; D-Glucono-1,5-lactone; D-Ribulose 5-phosphate; 2-Dehydro-3-deoxy-D-gluconate; beta-D-Glucose; D-Xylulose 5-phosphate; D-Gluconic acid; D-Glycerate; D-Erythrose 4-phosphate; 6-Phospho-D-gluconate; D-Fructose 1,6-bisphosphate; D-Glyceraldehyde; alpha-D-Ribose 1-phosphate; 2-Phospho-D-glycerate; alpha-D-Glucose 6-phosphate; 2-Deoxy-D-ribose 1-phosphate; 2-Deoxy-D-ribose 5-phosphate; D-Ribose 1,5-bisphosphate; beta-D-Glucose 6-phosphate; D-Ribulose 1,5-bisphosphate; 6-Phospho-2-dehydro-D-gluconate; D-Glucono-1,5-lactone 6-phosphate; Deoxyribose; Sedoheptulose; 2-Amino-2-deoxy-D-gluconate; 2-Dehydro-3-deoxy-6-phospho-D-gluconate; Sedoheptulose 7-phosphate; D-arabino-Hex-3-ulose 6-phosphate; 2-Keto-D-gluconic acid; D-Glucosaminate-6-phosphate

## Modules complete in this genome
  Formaldehyde assimilation, ribulose monophosphate pathway (M00345)
  Pentose phosphate pathway (Pentose phosphate cycle) (M00004)
  PRPP biosynthesis, ribose-5P => PRPP (M00005)
  Pentose phosphate pathway, oxidative phase, glucose-6P => ribulose-5P (M00006)
  Pentose phosphate pathway, non-oxidative phase, fructose-6P => ribose-5P (M00007)
  Pentose phosphate pathway, archaea, fructose-6P => ribose-5P (M00580)

## Related pathways
  Glycolysis / Gluconeogenesis; Pentose and glucuronate interconversions; Galactose metabolism; Purine metabolism; Pyrimidine metabolism; Histidine metabolism; Glyoxylate and dicarboxylate metabolism; Vitamin B6 metabolism
